# phospholipid biosynthesis (CL(18:1(9Z)/15:0cyclo/16:0/18:1(9Z))) (PW001518)

Organism: Escherichia coli K-12 MG1655
Source: ECMDB

## Proteins
1-acyl-sn-glycerol-3-phosphate acyltransferase (plsC, b3018, P26647); Acyl carrier protein (acpP, b1094, P0A6A8); CDP-diacylglycerol--glycerol-3-phosphate 3-phosphatidyltransferase (pgsA, b1912, P0ABF8); CDP-diacylglycerol--serine O-phosphatidyltransferase (pssA, b2585, P23830); Cardiolipin synthase C (clsC, b1046, P75919); Glycerol-3-phosphate acyltransferase (plsB, b4041, P0A7A7); Glycerol-3-phosphate dehydrogenase [NAD(P)+] (gpsA, b3608, P0A6S7); Phosphatidate cytidylyltransferase (cdsA, b0175, P0ABG1); Phosphatidylglycerophosphatase A (pgpA, b0418, P18200); Phosphatidylglycerophosphatase B (pgpB, b1278, P0A924)

## Metabolites
CDP-DG(19:1(9Z)/18:1(9Z)); CL(18:1(9Z)/15:0cyclo/16:0/18:1(9Z)); Coenzyme A; Cytidine monophosphate; Cytidine triphosphate; DG(19:1(9Z)/18:1(9Z)/0:0); Dihydroxyacetone phosphate; Ethanolamine; Glycerol 3-phosphate; Hydrogen ion; L-Serine; LPA(18:1(9Z)/0:0); NADP; NADPH; Octadecenoyl-CoA (N-C18:1CoA); PE(15:0/18:1(9Z)); PG(16:0/18:1(9Z)); PGP(16:0/18:1(9Z)); PGP(18:1(9Z)/18:1(9Z)); PS(19:iso/18:1(9Z)); Phosphate; Pyrophosphate; Stearoyl-CoA; Water

## Reactions of these enzymes among the pathway's metabolites
1. Dihydroxyacetone phosphate + Hydrogen Ion + NADPH => NADP + Glycerol 3-phosphate; enzyme: Glycerol-3-phosphate dehydrogenase [NAD(P)+] (gpsA)
2. DG(19:1(9Z)/18:1(9Z)/0:0) + Hydrogen Ion + Cytidine triphosphate => Pyrophosphate + CDP-DG(19:1(9Z)/18:1(9Z)); enzyme: Phosphatidate cytidylyltransferase (cdsA)
3. CDP-DG(19:1(9Z)/18:1(9Z)) + Glycerol 3-phosphate => Hydrogen Ion + Cytidine monophosphate + PGP(18:1(9Z)/18:1(9Z)); enzyme: CDP-diacylglycerol--glycerol-3-phosphate 3-phosphatidyltransferase (pgsA)
4. PGP(16:0/18:1(9Z)) + Water => PG(16:0/18:1(9Z)) + Phosphate; enzyme: Phosphatidylglycerophosphatase A (pgpA), Phosphatidylglycerophosphatase B (pgpB)